Pathway: Carbon metabolism - Rhodococcoides fascians D188
KEGG pathway rfa01200
Organism: Rhodococcoides fascians D188 (Prokaryotes > Bacteria > Actinomycetota > Rhodococcoides)
Projected from a reference pathway through KEGG orthologs, so not all of it need apply to this organism.
Class: Pathway map

[Pentose phosphate pathway (Pentose phosphate cycle) (module M00004, complete in this genome)]
(1) beta-D-Glucose 6-phosphate => D-Glucono-1,5-lactone 6-phosphate. beta-D-Glucose 6-phosphate + NADP+ <=> D-Glucono-1,5-lactone 6-phosphate + NADPH + H+ (R02736, EC 1.1.1.363, 1.1.1.49). Catalysed by glucose-6-phosphate 1-dehydrogenase: zwf (A3L23_02715), zwf2 (A3L23_04344), zwf1_2 (A3L23_04552). Alternatively: beta-D-Glucose 6-phosphate + NAD+ <=> D-Glucono-1,5-lactone 6-phosphate + NADH + H+ (R10907, EC 1.1.1.363). Catalysed by glucose-6-phosphate 1-dehydrogenase: zwf, zwf2, zwf1_2.
(2) D-Glucono-1,5-lactone 6-phosphate => 6-Phospho-D-gluconate. D-Glucono-1,5-lactone 6-phosphate + H2O <=> 6-Phospho-D-gluconate (R02035, EC 3.1.1.31). Catalysed by 6-phosphogluconolactonase: pgl (A3L23_04346).
(3) 6-Phospho-D-gluconate => D-Ribulose 5-phosphate. 6-Phospho-D-gluconate + NADP+ <=> D-Ribulose 5-phosphate + CO2 + NADPH + H+ (R01528, EC 1.1.1.44). Catalysed by 6-phosphogluconate dehydrogenase: gntZ (A3L23_01821), gndA (A3L23_04188). Alternatively: 6-Phospho-D-gluconate + NAD+ <=> D-Ribulose 5-phosphate + CO2 + NADH + H+ (R10221, EC 1.1.1.343). Catalysed by 6-phosphogluconate dehydrogenase: gntZ, gndA.
(4) D-Ribulose 5-phosphate <=> D-Xylulose 5-phosphate (R01529, EC 5.1.3.1). Catalysed by ribulose-phosphate 3-epimerase: rpe (A3L23_04361).
(5) From the product of step 3: D-Ribulose 5-phosphate <=> D-Ribose 5-phosphate. D-Ribose 5-phosphate <=> D-Ribulose 5-phosphate (R01056, EC 5.3.1.6). Catalysed by ribose 5-phosphate isomerase B: rpiB (A3L23_03702).
(6) D-Ribose 5-phosphate + D-Xylulose 5-phosphate <=> Sedoheptulose 7-phosphate + D-Glyceraldehyde 3-phosphate. Sedoheptulose 7-phosphate + D-Glyceraldehyde 3-phosphate <=> D-Ribose 5-phosphate + D-Xylulose 5-phosphate (R01641, EC 2.2.1.1). Catalysed by transketolase: fas2_1 (A3L23_01712), tkt (A3L23_04342), fas2_2 (A3L23_04943).
(7) Sedoheptulose 7-phosphate + D-Glyceraldehyde 3-phosphate <=> D-Erythrose 4-phosphate + D-Fructose 6-phosphate (R08575, EC 2.2.1.2). Catalysed by transaldolase: tal (A3L23_04343).
(8) D-Erythrose 4-phosphate + D-Xylulose 5-phosphate <=> D-Fructose 6-phosphate + D-Glyceraldehyde 3-phosphate. D-Fructose 6-phosphate + D-Glyceraldehyde 3-phosphate <=> D-Erythrose 4-phosphate + D-Xylulose 5-phosphate (R01067, EC 2.2.1.1). Catalysed by transketolase: fas2_1, tkt, fas2_2.
(9) D-Fructose 6-phosphate <=> alpha-D-Glucose 6-phosphate. alpha-D-Glucose 6-phosphate <=> D-Fructose 6-phosphate (R13199, EC 5.3.1.9). Catalysed by glucose-6-phosphate isomerase: pgi (A3L23_00618).
(10) alpha-D-Glucose 6-phosphate <=> beta-D-Glucose 6-phosphate (R02739, EC 5.3.1.9). Catalysed by glucose-6-phosphate isomerase: pgi.

[Glycolysis (Embden-Meyerhof pathway), glucose => pyruvate (module M00001, complete in this genome)]
(1) alpha-D-Glucose => alpha-D-Glucose 6-phosphate. ATP + alpha-D-Glucose <=> ADP + alpha-D-Glucose 6-phosphate (R01786, EC 2.7.1.2). Catalysed by glucokinase: nanK (A3L23_01402), glkA (A3L23_03923). Alternatively: Polyphosphate + alpha-D-Glucose <=> Polyphosphate + alpha-D-Glucose 6-phosphate (R02189, EC 2.7.1.63). Catalysed by polyphosphate glucokinase: ppgK (A3L23_04478).
(2) alpha-D-Glucose 6-phosphate <=> D-Fructose 6-phosphate. Reaction R13199 (pgi), as in step 9 of module M00004.
(3) D-Fructose 6-phosphate => D-Fructose 1,6-bisphosphate. ATP + D-Fructose 6-phosphate <=> ADP + D-Fructose 1,6-bisphosphate (R00756, EC 2.7.1.11). Catalysed by ATP-dependent phosphofructokinase / diphosphate-dependent phosphofructokinase: pfkA (A3L23_04741).
(4) D-Fructose 1,6-bisphosphate <=> Glycerone phosphate + D-Glyceraldehyde 3-phosphate (R01068, EC 4.1.2.13). Catalysed by fructose-bisphosphate aldolase, class II: fba_1 (A3L23_00913), fba_2 (A3L23_02579).
(5) Glycerone phosphate <=> D-Glyceraldehyde 3-phosphate. D-Glyceraldehyde 3-phosphate <=> Glycerone phosphate (R01015, EC 5.3.1.1). Catalysed by triosephosphate isomerase (TIM): tpiA (A3L23_04349).
(6) D-Glyceraldehyde 3-phosphate <=> 3-Phospho-D-glyceroyl phosphate. D-Glyceraldehyde 3-phosphate + Orthophosphate + NAD+ <=> 3-Phospho-D-glyceroyl phosphate + NADH + H+ (R01061, EC 1.2.1.12). Catalysed by glyceraldehyde 3-phosphate dehydrogenase (phosphorylating): gapA (A3L23_04351).
(7) 3-Phospho-D-glyceroyl phosphate <=> 3-Phospho-D-glycerate. ATP + 3-Phospho-D-glycerate <=> ADP + 3-Phospho-D-glyceroyl phosphate (R01512, EC 2.7.2.3). Catalysed by phosphoglycerate kinase: pgk (A3L23_04350).
(8) 3-Phospho-D-glycerate <=> 2-Phospho-D-glycerate. 2-Phospho-D-glycerate <=> 3-Phospho-D-glycerate (R01518, EC 5.4.2.11). Catalysed by 2,3-bisphosphoglycerate-dependent phosphoglycerate mutase: gpmA (A3L23_02793); 2,3-bisphosphoglycerate-dependent phosphoglycerate mutase: pspA_3 (A3L23_01019), pspA_4 (A3L23_01027).
(9) 2-Phospho-D-glycerate <=> Phosphoenolpyruvate. 2-Phospho-D-glycerate <=> Phosphoenolpyruvate + H2O (R00658, EC 4.2.1.11). Catalysed by enolase 1/2/3: eno (A3L23_00498).
(10) Phosphoenolpyruvate => Pyruvate. ATP + Pyruvate <=> ADP + Phosphoenolpyruvate (R00200, EC 2.7.1.40). Catalysed by pyruvate kinase: pyk (A3L23_04029).

[Citrate cycle (TCA cycle, Krebs cycle) (module M00009, complete in this genome)]
(1) Acetyl-CoA + Oxaloacetate <=> Citrate. Citrate + CoA <=> Acetyl-CoA + H2O + Oxaloacetate (R00351, EC 2.3.3.1). Catalysed by citrate synthase: gltA2 (A3L23_00697), citA (A3L23_00702).
(2) Citrate => Isocitrate. Citrate <=> cis-Aconitate + H2O (R01325, EC 4.2.1.3). Catalysed by aconitate hydratase A / 2-methylisocitrate dehydratase: acnA (A3L23_04322). Then: Isocitrate <=> cis-Aconitate + H2O (R01900, EC 4.2.1.3). Catalysed by aconitate hydratase A / 2-methylisocitrate dehydratase: acnA. Alternatively: Citrate <=> Isocitrate (R01324, EC 4.2.1.3). Catalysed by aconitate hydratase A / 2-methylisocitrate dehydratase: acnA.
(3) Isocitrate => 2-Oxoglutarate. Isocitrate + NADP+ <=> Oxalosuccinate + NADPH + H+ (R01899, EC 1.1.1.42). Catalysed by isocitrate dehydrogenase: icd (A3L23_03351). Then: Oxalosuccinate <=> 2-Oxoglutarate + CO2 (R00268, EC 1.1.1.42). Catalysed by isocitrate dehydrogenase: icd. Alternatively: Isocitrate + NADP+ <=> 2-Oxoglutarate + CO2 + NADPH + H+ (R00267, EC 1.1.1.42). Catalysed by isocitrate dehydrogenase: icd.
(4) 2-Oxoglutarate + Enzyme N6-(lipoyl)lysine => [Dihydrolipoyllysine-residue succinyltransferase] S-succinyldihydrolipoyllysine. 2-Oxoglutarate + Thiamin diphosphate <=> 3-Carboxy-1-hydroxypropyl-ThPP + CO2 (R00621, EC 1.2.4.2). Catalysed by multifunctional 2-oxoglutarate metabolism enzyme: kgd (A3L23_03146). Then: 3-Carboxy-1-hydroxypropyl-ThPP + Enzyme N6-(lipoyl)lysine <=> [Dihydrolipoyllysine-residue succinyltransferase] S-succinyldihydrolipoyllysine + Thiamin diphosphate (R03316, EC 1.2.4.2). Catalysed by multifunctional 2-oxoglutarate metabolism enzyme: kgd. Alternatively: 2-Oxoglutarate + Enzyme N6-(lipoyl)lysine <=> [Dihydrolipoyllysine-residue succinyltransferase] S-succinyldihydrolipoyllysine + CO2 (R01700, EC 1.2.4.2). Catalysed by multifunctional 2-oxoglutarate metabolism enzyme: kgd.
(5) [Dihydrolipoyllysine-residue succinyltransferase] S-succinyldihydrolipoyllysine => Succinyl-CoA + Enzyme N6-(dihydrolipoyl)lysine. Succinyl-CoA + Enzyme N6-(dihydrolipoyl)lysine <=> CoA + [Dihydrolipoyllysine-residue succinyltransferase] S-succinyldihydrolipoyllysine (R02570, EC 2.3.1.61). Catalysed by multifunctional 2-oxoglutarate metabolism enzyme: kgd.
(6) Enzyme N6-(dihydrolipoyl)lysine => Enzyme N6-(lipoyl)lysine. Enzyme N6-(dihydrolipoyl)lysine + NAD+ <=> Enzyme N6-(lipoyl)lysine + NADH + H+ (R07618, EC 1.8.1.4). Catalysed by dihydrolipoyl dehydrogenase: lpd (A3L23_01025), pdhD (A3L23_02243), lpdC (A3L23_02724).
(7) Succinyl-CoA <=> Succinate. ATP + Succinate + CoA <=> ADP + Orthophosphate + Succinyl-CoA (R00405, EC 6.2.1.5). Catalysed by succinyl-CoA synthetase alpha subunit: sucD (A3L23_00611); succinyl-CoA synthetase beta subunit: sucC (A3L23_00612).
(8) Succinate <=> Fumarate. Quinone + Succinate <=> Hydroquinone + Fumarate (R02164, EC 1.3.5.1). Catalysed by succinate dehydrogenase flavoprotein subunit: sdhA (A3L23_00132); succinate dehydrogenase iron-sulfur subunit: sdhB (A3L23_00133); succinate dehydrogenase cytochrome b subunit: sdhC (A3L23_00130); succinate dehydrogenase membrane anchor subunit: A3L23_00131.
(9) Fumarate <=> (S)-Malate. (S)-Malate <=> Fumarate + H2O (R01082, EC 4.2.1.2). Catalysed by fumarate hydratase, class II: fumC (A3L23_03016).
(10) (S)-Malate => Oxaloacetate. (S)-Malate + Quinone <=> Oxaloacetate + Hydroquinone (R00361, EC 1.1.5.4). Catalysed by malate dehydrogenase (quinone): mqo (A3L23_04637).

[Glycine cleavage system (module M00621, complete in this genome)]
(1) Glycine + Lipoylprotein <=> [Protein]-S8-aminomethyldihydrolipoyllysine + CO2 (R03425, EC 1.4.4.2). Catalysed by glycine cleavage system P protein (glycine dehydrogenase): gcvP (A3L23_04177).
(2) [Protein]-S8-aminomethyldihydrolipoyllysine + Tetrahydrofolate <=> Dihydrolipoylprotein + 5,10-Methylenetetrahydrofolate + Ammonia (R04125, EC 2.1.2.10). Catalysed by glycine cleavage system T protein (aminomethyltransferase): gcvT_2 (A3L23_03891).
(3) Dihydrolipoylprotein => Lipoylprotein. Dihydrolipoylprotein + NAD+ <=> Lipoylprotein + NADH + H+ (R03815, EC 1.8.1.4). Catalysed by dihydrolipoyl dehydrogenase: lpd, pdhD, lpdC.
(4) From the substrate of step 2: Glycine + Tetrahydrofolate => Ammonia + 5,10-Methylenetetrahydrofolate. Glycine + Tetrahydrofolate + NAD+ <=> 5,10-Methylenetetrahydrofolate + Ammonia + CO2 + NADH + H+ (R01221, EC 1.4.1.27). Catalysed by glycine cleavage system P protein (glycine dehydrogenase): gcvP; dihydrolipoyl dehydrogenase: lpd, pdhD, lpdC; glycine cleavage system T protein (aminomethyltransferase): gcvT_2; glycine cleavage system H protein: gcvH_1 (A3L23_02138), gcvH_2 (A3L23_04172).

[Serine biosynthesis, glycerate-3P => serine (module M00020, complete in this genome)]
(1) 3-Phospho-D-glycerate => 3-Phosphonooxypyruvate. 3-Phospho-D-glycerate + NAD+ <=> 3-Phosphonooxypyruvate + NADH + H+ (R01513, EC 1.1.1.95). Catalysed by D-3-phosphoglycerate dehydrogenase / 2-oxoglutarate reductase: serA (A3L23_04732).
(2) 3-Phosphonooxypyruvate => O-Phospho-L-serine. O-Phospho-L-serine + 2-Oxoglutarate <=> 3-Phosphonooxypyruvate + L-Glutamate (R04173, EC 2.6.1.52). Catalysed by phosphoserine aminotransferase: serC (A3L23_00703).
(3) O-Phospho-L-serine => L-Serine. O-Phospho-L-serine + H2O <=> L-Serine + Orthophosphate (R00582, EC 3.1.3.3). Catalysed by phosphoserine phosphatase: serB_2 (A3L23_04773).

[Propanoyl-CoA metabolism, propanoyl-CoA => succinyl-CoA (module M00741, complete in this genome)]
(1) Propanoyl-CoA => (S)-Methylmalonyl-CoA. ATP + Propanoyl-CoA + HCO3- <=> ADP + Orthophosphate + (S)-Methylmalonyl-CoA (R01859, EC 6.4.1.3). Catalysed by acetyl-CoA/propionyl-CoA/long-chain acyl-CoA carboxylase, biotin carboxylase, biotin carboxyl carrier protein: accC_1 (A3L23_00076), accC_2 (A3L23_00378); acetyl-CoA/propionyl-CoA carboxylase carboxyl transferase subunit: accD6 (A3L23_03832); propionyl-CoA/long-chain acyl-CoA carboxylase carboxyl transferase subunit: accD5_1 (A3L23_00063), accD5_2 (A3L23_00380).
(2) (S)-Methylmalonyl-CoA => (R)-Methylmalonyl-CoA. (R)-Methylmalonyl-CoA <=> (S)-Methylmalonyl-CoA (R02765, EC 5.1.99.1). Catalysed by methylmalonyl-CoA/ethylmalonyl-CoA epimerase: A3L23_03567, A3L23_04987.
(3) (R)-Methylmalonyl-CoA <=> Succinyl-CoA (R00833, EC 5.4.99.2). Catalysed by methylmalonyl-CoA mutase: mutB (A3L23_04304), mutA_2 (A3L23_04306); methylmalonyl-CoA mutase, N-terminal domain: scpA_2 (A3L23_04980); methylmalonyl-CoA mutase, C-terminal domain: scpA_3 (A3L23_04985).

[Phosphate acetyltransferase-acetate kinase pathway, acetyl-CoA => acetate (module M00579, complete in this genome)]
(1) Acetyl-CoA <=> Acetyl phosphate. Acetyl-CoA + Orthophosphate <=> CoA + Acetyl phosphate (R00230, EC 2.3.1.8). Catalysed by phosphate acetyltransferase: pta (A3L23_02646).
(2) Acetyl phosphate <=> Acetate. ATP + Acetate <=> ADP + Acetyl phosphate (R00315, EC 2.7.2.1). Catalysed by acetate kinase: ackA (A3L23_02647).

[Reductive pentose phosphate cycle (Calvin cycle) (module M00165, partly present)]
(1) CO2 + D-Ribulose 1,5-bisphosphate => 3-Phospho-D-glycerate. Reaction R00024. No gene is listed for this step.
(2) 3-Phospho-D-glycerate <=> 3-Phospho-D-glyceroyl phosphate. Reaction R01512 (pgk), as in step 7 of module M00001.
(3) 3-Phospho-D-glyceroyl phosphate <=> D-Glyceraldehyde 3-phosphate. Reaction R01061 (gapA), as in step 6 of module M00001.
(4) D-Glyceraldehyde 3-phosphate <=> Glycerone phosphate. Reaction R01015 (tpiA), as in step 5 of module M00001.
(5) D-Glyceraldehyde 3-phosphate + Glycerone phosphate <=> D-Fructose 1,6-bisphosphate. Reaction R01068 (fba_1, fba_2), as in step 4 of module M00001.
(6) D-Fructose 1,6-bisphosphate => D-Fructose 6-phosphate. D-Fructose 1,6-bisphosphate + H2O <=> D-Fructose 6-phosphate + Orthophosphate (R00762, EC 3.1.3.11). Catalysed by fructose-1,6-bisphosphatase II: glpX (A3L23_03017).
(7) D-Fructose 6-phosphate + D-Glyceraldehyde 3-phosphate <=> D-Erythrose 4-phosphate + D-Xylulose 5-phosphate. Reaction R01067 (fas2_1, tkt, fas2_2), as in step 8 of module M00004.
(8) D-Erythrose 4-phosphate + Glycerone phosphate => Sedoheptulose 1,7-bisphosphate. Sedoheptulose 1,7-bisphosphate <=> Glycerone phosphate + D-Erythrose 4-phosphate (R01829, EC 4.1.2.13). Catalysed by fructose-bisphosphate aldolase, class II: fba_1, fba_2.
(9) From the product of step 7: D-Erythrose 4-phosphate + D-Fructose 6-phosphate <=> Sedoheptulose 7-phosphate + D-Glyceraldehyde 3-phosphate. Reaction R08575 (tal), as in step 7 of module M00004.
(10) From the product of step 8: Sedoheptulose 1,7-bisphosphate => Sedoheptulose 7-phosphate. Reaction R01845. No gene is listed for this step.
(11) Sedoheptulose 7-phosphate + D-Glyceraldehyde 3-phosphate <=> D-Ribose 5-phosphate + D-Xylulose 5-phosphate. Reaction R01641 (fas2_1, tkt, fas2_2), as in step 6 of module M00004.
(12) D-Ribose 5-phosphate <=> D-Ribulose 5-phosphate. Reaction R01056 (rpiB), as in step 5 of module M00004.
(13) From the product of step 11: D-Xylulose 5-phosphate <=> D-Ribulose 5-phosphate. Reaction R01529 (rpe), as in step 4 of module M00004.
(14) D-Ribulose 5-phosphate => D-Ribulose 1,5-bisphosphate. Reaction R01523. No gene is listed for this step.

[Semi-phosphorylative Entner-Doudoroff pathway, gluconate => glycerate-3P (module M00308, partly present)]
(1) D-Gluconic acid => 2-Dehydro-3-deoxy-D-gluconate. Reaction R01538. No gene is listed for this step.
(2) 2-Dehydro-3-deoxy-D-gluconate => 2-Dehydro-3-deoxy-6-phospho-D-gluconate. ATP + 2-Dehydro-3-deoxy-D-gluconate <=> ADP + 2-Dehydro-3-deoxy-6-phospho-D-gluconate (R01541, EC 2.7.1.45). Catalysed by 2-dehydro-3-deoxygluconokinase: kdgK_2 (A3L23_01340), kdgK_3 (A3L23_03558).
(3) 2-Dehydro-3-deoxy-6-phospho-D-gluconate <=> D-Glyceraldehyde 3-phosphate + Pyruvate (R05605, EC 4.1.2.14). Catalysed by 2-dehydro-3-deoxyphosphogluconate aldolase / (4S)-4-hydroxy-2-oxoglutarate aldolase: eda (A3L23_01338), kdgA (A3L23_03555).
(4) D-Glyceraldehyde 3-phosphate <=> 3-Phospho-D-glyceroyl phosphate. Reaction R01061 (gapA), as in step 6 of module M00001.
(5) 3-Phospho-D-glyceroyl phosphate <=> 3-Phospho-D-glycerate. Reaction R01512 (pgk), as in step 7 of module M00001.

[Glyoxylate cycle (module M00012, partly present)]
(1) Acetyl-CoA + Oxaloacetate <=> Citrate. Reaction R00351 (gltA2, citA), as in step 1 of module M00009.
(2) Citrate => cis-Aconitate. Reaction R01325 (acnA), as in step 2 of module M00009.
(3) cis-Aconitate => Isocitrate. Reaction R01900 (acnA), as in step 2 of module M00009.
(4) Isocitrate => Glyoxylate. Isocitrate <=> Succinate + Glyoxylate (R00479, EC 4.1.3.1). Catalysed by isocitrate/methylisocitrate lyase: aceA (A3L23_02746).
(5) Acetyl-CoA + Glyoxylate <=> (S)-Malate. (S)-Malate + CoA <=> Acetyl-CoA + H2O + Glyoxylate (R00472, EC 2.3.3.9). Catalysed by malate synthase: glcB_2 (A3L23_04180).
(6) (S)-Malate <=> Oxaloacetate. Reaction R00342. No gene is listed for this step.

[C4-dicarboxylic acid cycle, NADP - malic enzyme type (module M00172, partly present)]
(1) Phosphoenolpyruvate => Oxaloacetate. Orthophosphate + Oxaloacetate <=> H2O + Phosphoenolpyruvate + CO2 (R00345, EC 4.1.1.31). Catalysed by phosphoenolpyruvate carboxylase: ppc (A3L23_04347).
(2) Oxaloacetate <=> (S)-Malate. Reaction R00343. No gene is listed for this step.
(3) (S)-Malate <=> Pyruvate + CO2. Reaction R00216. No gene is listed for this step.
(4) Pyruvate => Phosphoenolpyruvate. ATP + Pyruvate + Orthophosphate <=> AMP + Phosphoenolpyruvate + Diphosphate (R00206, EC 2.7.9.1). Catalysed by pyruvate, orthophosphate dikinase: ppdK (A3L23_01009).

[Further reactions]
Acetyl-CoA => Malonyl-CoA. ATP + Acetyl-CoA + HCO3- <=> ADP + Orthophosphate + Malonyl-CoA (R00742, EC 6.4.1.2). Catalysed by acetyl-CoA carboxylase biotin carboxyl carrier protein: A3L23_00018; acetyl-CoA/propionyl-CoA/long-chain acyl-CoA carboxylase, biotin carboxylase, biotin carboxyl carrier protein: accC_1, accC_2; acetyl-CoA/propionyl-CoA carboxylase carboxyl transferase subunit: accD6.
3-Hydroxypropionyl-CoA => Propenoyl-CoA. 3-Hydroxypropionyl-CoA <=> Propenoyl-CoA + H2O (R03045, EC 4.2.1.17). Catalysed by 3-hydroxyacyl-CoA dehydrogenase / enoyl-CoA hydratase / 3-hydroxybutyryl-CoA epimerase: fadB_3 (A3L23_02185), fadJ (A3L23_02334).
Crotonoyl-CoA <=> (S)-3-Hydroxybutanoyl-CoA. (S)-3-Hydroxybutanoyl-CoA <=> Crotonoyl-CoA + H2O (R03026, EC 4.2.1.17). Catalysed by 3-hydroxyacyl-CoA dehydrogenase / enoyl-CoA hydratase / 3-hydroxybutyryl-CoA epimerase: fadB_3, fadJ.
(S)-3-Hydroxybutanoyl-CoA <=> Acetoacetyl-CoA. (S)-3-Hydroxybutanoyl-CoA + NAD+ <=> Acetoacetyl-CoA + NADH + H+ (R01975, EC 1.1.1.35). Catalysed by 3-hydroxyacyl-CoA dehydrogenase / enoyl-CoA hydratase / 3-hydroxybutyryl-CoA epimerase: fadB_3, fadJ.
Acetoacetyl-CoA <=> Acetyl-CoA. 2 Acetyl-CoA <=> CoA + Acetoacetyl-CoA (R00238, EC 2.3.1.9). Catalysed by acetyl-CoA C-acetyltransferase: fadA_1 (A3L23_00314), fadI (A3L23_01384), A3L23_02150, fadA_2 (A3L23_02333), A3L23_02960, A3L23_03568, pcaF (A3L23_03716).
(2S)-Ethylmalonyl-CoA <=> (2R)-Ethylmalonyl-CoA (R09979, EC 5.1.99.1). Catalysed by methylmalonyl-CoA/ethylmalonyl-CoA epimerase: A3L23_03567, A3L23_04987.
Pyruvate => Oxaloacetate. ATP + Pyruvate + HCO3- <=> ADP + Orthophosphate + Oxaloacetate (R00344, EC 6.4.1.1). Catalysed by pyruvate carboxylase: cfiB_1 (A3L23_00996), cfiB_2 (A3L23_04703).
Hydrogen peroxide => Oxygen. 2 Hydrogen peroxide <=> Oxygen + 2 H2O (R00009, EC 1.11.1.6). Catalysed by catalase: katE (A3L23_01296), katA (A3L23_02373).
Glycine => L-Serine. 5,10-Methylenetetrahydrofolate + Glycine + H2O <=> Tetrahydrofolate + L-Serine (R00945, EC 2.1.2.1). Catalysed by glycine hydroxymethyltransferase: glyA2 (A3L23_02144), glyA1 (A3L23_03011).
(S)-Malate <=> Pyruvate. (S)-Malate + NAD+ <=> Pyruvate + CO2 + NADH + H+ (R00214, EC 1.1.1.38). Catalysed by malate dehydrogenase (oxaloacetate-decarboxylating): A3L23_03136.
Acetate => Acetyl-CoA. ATP + Acetate + CoA <=> AMP + Diphosphate + Acetyl-CoA (R00235, EC 6.2.1.1). Catalysed by acetyl-CoA synthetase: acsA_3 (A3L23_01437), acsA_4 (A3L23_02401).
10-Formyltetrahydrofolate => 5,10-Methenyltetrahydrofolate. 5,10-Methenyltetrahydrofolate + H2O <=> 10-Formyltetrahydrofolate + H+ (R01655, EC 3.5.4.9). Catalysed by methylenetetrahydrofolate dehydrogenase (NADP+) / methenyltetrahydrofolate cyclohydrolase: folD_1 (A3L23_00154), folD_2 (A3L23_02127).
5,10-Methenyltetrahydrofolate => 5,10-Methylenetetrahydrofolate. 5,10-Methylenetetrahydrofolate + NADP+ <=> 5,10-Methenyltetrahydrofolate + NADPH (R01220, EC 1.5.1.5). Catalysed by methylenetetrahydrofolate dehydrogenase (NADP+) / methenyltetrahydrofolate cyclohydrolase: folD_1, folD_2.
5,10-Methylenetetrahydrofolate => 5-Methyltetrahydrofolate. 5-Methyltetrahydrofolate + NAD+ <=> 5,10-Methylenetetrahydrofolate + NADH + H+ (R07168, EC 1.5.1.54). Catalysed by methylenetetrahydrofolate reductase (NADH): metF (A3L23_03934).
Propanoyl-CoA => Propenoyl-CoA. Propanoyl-CoA + Oxygen <=> Propenoyl-CoA + Hydrogen peroxide (R12356, EC 1.3.3.6). Catalysed by acyl-CoA oxidase: acrC_1 (A3L23_02825).
3-Oxopropanoate => Acetyl-CoA. 3-Oxopropanoate + CoA + NAD+ <=> Acetyl-CoA + CO2 + NADH + H+ (R00705, EC 1.2.1.18, 1.2.1.27). Catalysed by malonate-semialdehyde dehydrogenase (acetylating) / methylmalonate-semialdehyde dehydrogenase: bauC_1 (A3L23_03253), bauC_2 (A3L23_03854).
3-Oxopropanoate => Acetyl-CoA. 3-Oxopropanoate + CoA + NADP+ <=> Acetyl-CoA + CO2 + NADPH + H+ (R00706, EC 1.2.1.18). Catalysed by malonate-semialdehyde dehydrogenase (acetylating) / methylmalonate-semialdehyde dehydrogenase: bauC_1, bauC_2.
O-Acetyl-L-serine + Hydrogen sulfide => L-Cysteine. O-Acetyl-L-serine + Hydrogen sulfide <=> L-Cysteine + Acetate (R00897, EC 2.5.1.47). Catalysed by cysteine synthase: sbnA (A3L23_02844).
D-Ribose 5-phosphate <=> 5-Phospho-alpha-D-ribose 1-diphosphate. ATP + D-Ribose 5-phosphate <=> AMP + 5-Phospho-alpha-D-ribose 1-diphosphate (R01049, EC 2.7.6.1). Catalysed by ribose-phosphate pyrophosphokinase: prs (A3L23_00512).
(Z)-But-2-ene-1,2,3-tricarboxylate <=> (2S,3R)-3-Hydroxybutane-1,2,3-tricarboxylate. (2S,3R)-3-Hydroxybutane-1,2,3-tricarboxylate <=> (Z)-But-2-ene-1,2,3-tricarboxylate + H2O (R04425, EC 4.2.1.99). Catalysed by aconitate hydratase A / 2-methylisocitrate dehydratase: acnA.
Pyruvate => Acetyl-CoA. Pyruvate + CoA + NAD+ <=> Acetyl-CoA + CO2 + NADH + H+ (R00209, EC 1.2.1.104). Catalysed by pyruvate dehydrogenase E1 component: aceE_1 (A3L23_01325), aceE_2 (A3L23_03837); dihydrolipoyl dehydrogenase: lpd, pdhD, lpdC; pyruvate dehydrogenase E2 component (dihydrolipoyllysine-residue acetyltransferase): pdhC_2 (A3L23_01014), dlaT (A3L23_03888).
Butanoyl-CoA => Crotonoyl-CoA. Butanoyl-CoA + FAD <=> FADH2 + Crotonoyl-CoA (R01175, EC 1.3.3.6). Catalysed by acyl-CoA oxidase: acrC_1.
(S)-3-Hydroxybutanoyl-CoA <=> Acetoacetyl-CoA. (S)-3-Hydroxybutanoyl-CoA + NADP+ <=> Acetoacetyl-CoA + NADPH + H+ (R01976, EC 1.1.1.157). Catalysed by 3-hydroxybutyryl-CoA dehydrogenase: hbd_1 (A3L23_00405), fadB2_1 (A3L23_01485), hbd_2 (A3L23_02227), fadB2_2 (A3L23_02747).
2-Oxoglutarate => Succinyl-CoA. 2-Oxoglutarate + CoA + NAD+ <=> Succinyl-CoA + CO2 + NADH + H+ (R08549, EC 1.2.1.105). Catalysed by dihydrolipoyl dehydrogenase: lpd, pdhD, lpdC; multifunctional 2-oxoglutarate metabolism enzyme: kgd.
alpha-D-Glucose 6-phosphate <=> beta-D-Fructose 6-phosphate (R02740, EC 5.3.1.9). Catalysed by glucose-6-phosphate isomerase: pgi.
L-Serine => Ammonia + Pyruvate. L-Serine <=> Pyruvate + Ammonia (R00220, EC 4.3.1.17, 4.3.1.19). Catalysed by L-serine dehydratase: sdaA (A3L23_02137); threonine dehydratase: tdcB (A3L23_02998), ilvA (A3L23_03973).
Formate => CO2. Formate + NAD+ <=> H+ + CO2 + NADH (R00519, EC 1.17.1.9). Catalysed by formate dehydrogenase subunit gamma: fdnI (A3L23_01787).
D-Gluconic acid => 6-Phospho-D-gluconate. ATP + D-Gluconic acid <=> ADP + 6-Phospho-D-gluconate (R01737, EC 2.7.1.12). Catalysed by gluconokinase: gntK (A3L23_02548).
Formaldehyde => Formate. Formaldehyde + NAD+ + H2O <=> Formate + NADH + H+ (R00604, EC 1.2.1.46). Catalysed by glutathione-independent formaldehyde dehydrogenase: fdhA (A3L23_00417).
Formaldehyde => Formate. 2 Formaldehyde + H2O <=> Formate + Methanol (R00614, EC 1.2.98.1). Catalysed by formaldehyde dismutase / methanol dehydrogenase: A3L23_00307.
Formamide => Formate + Ammonia. Formamide + H2O <=> Formate + Ammonia (R00524, EC 3.5.1.49). Catalysed by formamidase: amdA (A3L23_01936); formamidase: amiF (A3L23_03309).

[Modules complete in this genome]
Serine biosynthesis, glycerate-3P => serine (M00020)
Citrate cycle, first carbon oxidation, oxaloacetate => 2-oxoglutarate (M00010)
Citrate cycle, second carbon oxidation, 2-oxoglutarate => oxaloacetate (M00011)
Glycolysis, core module involving three-carbon compounds (M00002)
Pentose phosphate pathway (Pentose phosphate cycle) (M00004)
PRPP biosynthesis, ribose-5P => PRPP (M00005)
Pentose phosphate pathway, oxidative phase, glucose-6P => ribulose-5P (M00006)
Glycolysis (Embden-Meyerhof pathway), glucose => pyruvate (M00001)
Pentose phosphate pathway, non-oxidative phase, fructose-6P => ribose-5P (M00007)
Citrate cycle (TCA cycle, Krebs cycle) (M00009)
Propanoyl-CoA metabolism, propanoyl-CoA => succinyl-CoA (M00741)
Glycine cleavage system (M00621)
Phosphate acetyltransferase-acetate kinase pathway, acetyl-CoA => acetate (M00579)
Pyruvate oxidation, pyruvate => acetyl-CoA (M00307)
